L-lysine biosynthesis VI in an organism or community that the file does not name
Subsystem of filtered-Reactions.tbl (DriesClose/Validation-PaRMMoSaHN), a genome-scale metabolic model of an organism or community that the file does not name. It holds 8 reactions and 7 genes.

1. ATP:L-aspartate 4-phosphotransferase (rxn00337_c0), EC 2.7.2.4
   ATP + L-Aspartate <-> ADP + 4-Phospho-L-aspartate  (cytosol)
   Genes: MAHDIM_04450

2. L-Aspartate-4-semialdehyde:NADP+ oxidoreductase (phosphorylating) (rxn01643_c0), EC 1.2.1.11
   Phosphate + NADP + L-Aspartate4-semialdehyde <-> H+ + NADPH + 4-Phospho-L-aspartate  (cytosol)
   Genes: MAHDIM_09135

3. L-Aspartate-4-semialdehyde hydro-lyase (adding pyruvate and cyclizing) (rxn01644_c0), EC 4.3.3.7, 4.2.1.52
   Pyruvate + L-Aspartate4-semialdehyde -> H2O + H+ + (2S,4S)-4-Hydroxy-2,3,4,5-tetrahydrodipicolinate  (cytosol)
   Genes: MAHDIM_09125

4. 2,3,4,5-Tetrahydrodipicolinate:NAD+ oxidoreductase (rxn02928_c0), EC 1.17.1.8, 1.3.1.26
   H+ + NADH + (2S,4S)-4-Hydroxy-2,3,4,5-tetrahydrodipicolinate -> H2O + NAD + tetrahydrodipicolinate  (cytosol)
   Genes: MAHDIM_08460

5. 2,3,4,5-Tetrahydrodipicolinate:NADP+ oxidoreductase (rxn02929_c0), EC 1.17.1.8, 1.3.1.26
   H+ + NADPH + (2S,4S)-4-Hydroxy-2,3,4,5-tetrahydrodipicolinate -> H2O + NADP + tetrahydrodipicolinate  (cytosol)
   Genes: MAHDIM_08460

6. LL-2,6-Diaminoheptanedioate 2-epimerase (rxn01974_c0), EC 5.1.1.7
   LL-2,6-Diaminopimelate <-> meso-2,6-Diaminopimelate  (cytosol)

7. meso-2,6-diaminoheptanedioate carboxy-lyase (L-lysine-forming) (rxn00313_c0), EC 4.1.1.20
   H+ + meso-2,6-Diaminopimelate -> CO2 + L-Lysine  (cytosol)
   Genes: MAHDIM_07315

8. LL-2,6-diaminoheptanedioate:2-oxoglutarate aminotransferase (rxn07441_c0), EC 2.6.1.83
   2-Oxoglutarate + LL-2,6-Diaminopimelate -> H2O + H+ + L-Glutamate + tetrahydrodipicolinate  (cytosol)
   Genes: MAHDIM_00625 or MAHDIM_10410

Genes: MAHDIM_07315, MAHDIM_04450, MAHDIM_09135, MAHDIM_09125, MAHDIM_08460, MAHDIM_00625, MAHDIM_10410